Reactions with no subsystem in an organism or community that the file does not name (part 275 of 494)
Subsystem of ME_matrix_GlcAer_WT (opencobra/cobratoolbox), a genome-scale metabolic model of an organism or community that the file does not name. It holds 61636 reactions.

- 6820 H2O + rib_70_elo1_b4267_20_cplx -> 6820 EF-G.GDP + 6820 EF-Tu.GDP + 400 ala1_tRNA + 200 ala2_tRNA + 180 arg1_tRNA + 20 argU_tRNA + 260 asn1_tRNA + 280 asp1_tRNA + 200 cysT_tRNA + 20 fmet_tRNA + 180 gln1_tRNA + 100 gln2_tRNA + 440 glu1_tRNA + 480 gly1_tRNA + 100 glyT_tRNA + 60 glyU_tRNA + 13640 H+ + 220 hisR_tRNA + 260 ile1_tRNA + 60 ile2_tRNA + 160 leu1_tRNA + 20 leu2_tRNA + 80 leuU_tRNA + 20 leuW_tRNA + 140 leuZ_tRNA + 380 lys1_tRNA + 260 met1_tRNA + 34200 mg2 + 300 phe1_tRNA + 13640 Phosphate + 80 pro1_tRNA + 100 pro2_tRNA + 60 proL_tRNA + 60 proM_tRNA + rib_70_elo2_b4267_20_cplx + 100 ser1_tRNA + 40 ser2_tRNA + 40 ser3_tRNA + 120 serT_tRNA + 140 serV_tRNA + 140 thr1_tRNA + 60 thr2_tRNA + 80 thr3_tRNA + 80 thrU_tRNA + 60 trpT_tRNA + 160 tyr1_tRNA + 320 val1_tRNA + 160 val2_tRNA + 220 val3_tRNA. tl_elo_b4267_20_rib2, no gene assigned.
- 2046 EF-G.GTP + 132 EF-Tu.GTP.ala1-tRNA + 44 EF-Tu.GTP.ala2-tRNA + 110 EF-Tu.GTP.arg1-tRNA + 11 EF-Tu.GTP.argU-tRNA + 22 EF-Tu.GTP.argX-tRNA + 66 EF-Tu.GTP.asn1-tRNA + 165 EF-Tu.GTP.asp1-tRNA + 44 EF-Tu.GTP.cysT-tRNA + 77 EF-Tu.GTP.gln1-tRNA + 33 EF-Tu.GTP.gln2-tRNA + 121 EF-Tu.GTP.glu1-tRNA + 99 EF-Tu.GTP.gly1-tRNA + 11 EF-Tu.GTP.glyT-tRNA + 22 EF-Tu.GTP.glyU-tRNA + 55 EF-Tu.GTP.hisR-tRNA + 121 EF-Tu.GTP.ile1-tRNA + 33 EF-Tu.GTP.ile2-tRNA + 33 EF-Tu.GTP.leu1-tRNA + 11 EF-Tu.GTP.leu2-tRNA + 55 EF-Tu.GTP.leuU-tRNA + 11 EF-Tu.GTP.leuW-tRNA + 99 EF-Tu.GTP.leuZ-tRNA + 132 EF-Tu.GTP.lys1-tRNA + 44 EF-Tu.GTP.met1-tRNA + 66 EF-Tu.GTP.phe1-tRNA + 11 EF-Tu.GTP.pro1-tRNA + 22 EF-Tu.GTP.proL-tRNA + 33 EF-Tu.GTP.proM-tRNA + 22 EF-Tu.GTP.ser2-tRNA + 11 EF-Tu.GTP.ser3-tRNA + 55 EF-Tu.GTP.serT-tRNA + 77 EF-Tu.GTP.serV-tRNA + 11 EF-Tu.GTP.thr1-tRNA + 11 EF-Tu.GTP.thr2-tRNA + 22 EF-Tu.GTP.thrU-tRNA + 22 EF-Tu.GTP.trpT-tRNA + 44 EF-Tu.GTP.tyr1-tRNA + 33 EF-Tu.GTP.val1-tRNA + 22 EF-Tu.GTP.val2-tRNA + 33 EF-Tu.GTP.val3-tRNA + 10230 mg2 + rib_ini_b4268_11 -> rib_70_elo1_b4268_11_cplx. tl_elo_b4268_11_rib1, no gene assigned.
- 2035 H2O + rib_70_elo1_b4268_11_cplx -> 2035 EF-G.GDP + 2035 EF-Tu.GDP + 132 ala1_tRNA + 44 ala2_tRNA + 110 arg1_tRNA + 11 argU_tRNA + 22 argX_tRNA + 66 asn1_tRNA + 165 asp1_tRNA + 44 cysT_tRNA + 11 fmet_tRNA + 77 gln1_tRNA + 33 gln2_tRNA + 110 glu1_tRNA + 99 gly1_tRNA + 11 glyT_tRNA + 22 glyU_tRNA + 4070 H+ + 55 hisR_tRNA + 121 ile1_tRNA + 33 ile2_tRNA + 33 leu1_tRNA + 11 leu2_tRNA + 55 leuU_tRNA + 11 leuW_tRNA + 99 leuZ_tRNA + 132 lys1_tRNA + 44 met1_tRNA + 10230 mg2 + 66 phe1_tRNA + 4070 Phosphate + 11 pro1_tRNA + 22 proL_tRNA + 33 proM_tRNA + rib_70_elo2_b4268_11_cplx + 22 ser2_tRNA + 11 ser3_tRNA + 55 serT_tRNA + 77 serV_tRNA + 11 thr1_tRNA + 11 thr2_tRNA + 22 thrU_tRNA + 22 trpT_tRNA + 44 tyr1_tRNA + 33 val1_tRNA + 22 val2_tRNA + 33 val3_tRNA. tl_elo_b4268_11_rib2, no gene assigned.
- 186 EF-G.GTP + 12 EF-Tu.GTP.ala1-tRNA + 4 EF-Tu.GTP.ala2-tRNA + 10 EF-Tu.GTP.arg1-tRNA + EF-Tu.GTP.argU-tRNA + 2 EF-Tu.GTP.argX-tRNA + 6 EF-Tu.GTP.asn1-tRNA + 15 EF-Tu.GTP.asp1-tRNA + 4 EF-Tu.GTP.cysT-tRNA + 7 EF-Tu.GTP.gln1-tRNA + 3 EF-Tu.GTP.gln2-tRNA + 11 EF-Tu.GTP.glu1-tRNA + 9 EF-Tu.GTP.gly1-tRNA + EF-Tu.GTP.glyT-tRNA + 2 EF-Tu.GTP.glyU-tRNA + 5 EF-Tu.GTP.hisR-tRNA + 11 EF-Tu.GTP.ile1-tRNA + 3 EF-Tu.GTP.ile2-tRNA + 3 EF-Tu.GTP.leu1-tRNA + EF-Tu.GTP.leu2-tRNA + 5 EF-Tu.GTP.leuU-tRNA + EF-Tu.GTP.leuW-tRNA + 9 EF-Tu.GTP.leuZ-tRNA + 12 EF-Tu.GTP.lys1-tRNA + 4 EF-Tu.GTP.met1-tRNA + 6 EF-Tu.GTP.phe1-tRNA + EF-Tu.GTP.pro1-tRNA + 2 EF-Tu.GTP.proL-tRNA + 3 EF-Tu.GTP.proM-tRNA + 2 EF-Tu.GTP.ser2-tRNA + EF-Tu.GTP.ser3-tRNA + 5 EF-Tu.GTP.serT-tRNA + 7 EF-Tu.GTP.serV-tRNA + EF-Tu.GTP.thr1-tRNA + EF-Tu.GTP.thr2-tRNA + 2 EF-Tu.GTP.thrU-tRNA + 2 EF-Tu.GTP.trpT-tRNA + 4 EF-Tu.GTP.tyr1-tRNA + 3 EF-Tu.GTP.val1-tRNA + 2 EF-Tu.GTP.val2-tRNA + 3 EF-Tu.GTP.val3-tRNA + 930 mg2 + rib_ini_b4268_1 -> rib_70_elo1_b4268_1_cplx. tl_elo_b4268_1_rib1, no gene assigned.
- 185 H2O + rib_70_elo1_b4268_1_cplx -> 185 EF-G.GDP + 185 EF-Tu.GDP + 12 ala1_tRNA + 4 ala2_tRNA + 10 arg1_tRNA + argU_tRNA + 2 argX_tRNA + 6 asn1_tRNA + 15 asp1_tRNA + 4 cysT_tRNA + fmet_tRNA + 7 gln1_tRNA + 3 gln2_tRNA + 10 glu1_tRNA + 9 gly1_tRNA + glyT_tRNA + 2 glyU_tRNA + 370 H+ + 5 hisR_tRNA + 11 ile1_tRNA + 3 ile2_tRNA + 3 leu1_tRNA + leu2_tRNA + 5 leuU_tRNA + leuW_tRNA + 9 leuZ_tRNA + 12 lys1_tRNA + 4 met1_tRNA + 930 mg2 + 6 phe1_tRNA + 370 Phosphate + pro1_tRNA + 2 proL_tRNA + 3 proM_tRNA + rib_70_elo2_b4268_1_cplx + 2 ser2_tRNA + ser3_tRNA + 5 serT_tRNA + 7 serV_tRNA + thr1_tRNA + thr2_tRNA + 2 thrU_tRNA + 2 trpT_tRNA + 4 tyr1_tRNA + 3 val1_tRNA + 2 val2_tRNA + 3 val3_tRNA. tl_elo_b4268_1_rib2, no gene assigned.
- 930 EF-G.GTP + 60 EF-Tu.GTP.ala1-tRNA + 20 EF-Tu.GTP.ala2-tRNA + 50 EF-Tu.GTP.arg1-tRNA + 5 EF-Tu.GTP.argU-tRNA + 10 EF-Tu.GTP.argX-tRNA + 30 EF-Tu.GTP.asn1-tRNA + 75 EF-Tu.GTP.asp1-tRNA + 20 EF-Tu.GTP.cysT-tRNA + 35 EF-Tu.GTP.gln1-tRNA + 15 EF-Tu.GTP.gln2-tRNA + 55 EF-Tu.GTP.glu1-tRNA + 45 EF-Tu.GTP.gly1-tRNA + 5 EF-Tu.GTP.glyT-tRNA + 10 EF-Tu.GTP.glyU-tRNA + 25 EF-Tu.GTP.hisR-tRNA + 55 EF-Tu.GTP.ile1-tRNA + 15 EF-Tu.GTP.ile2-tRNA + 15 EF-Tu.GTP.leu1-tRNA + 5 EF-Tu.GTP.leu2-tRNA + 25 EF-Tu.GTP.leuU-tRNA + 5 EF-Tu.GTP.leuW-tRNA + 45 EF-Tu.GTP.leuZ-tRNA + 60 EF-Tu.GTP.lys1-tRNA + 20 EF-Tu.GTP.met1-tRNA + 30 EF-Tu.GTP.phe1-tRNA + 5 EF-Tu.GTP.pro1-tRNA + 10 EF-Tu.GTP.proL-tRNA + 15 EF-Tu.GTP.proM-tRNA + 10 EF-Tu.GTP.ser2-tRNA + 5 EF-Tu.GTP.ser3-tRNA + 25 EF-Tu.GTP.serT-tRNA + 35 EF-Tu.GTP.serV-tRNA + 5 EF-Tu.GTP.thr1-tRNA + 5 EF-Tu.GTP.thr2-tRNA + 10 EF-Tu.GTP.thrU-tRNA + 10 EF-Tu.GTP.trpT-tRNA + 20 EF-Tu.GTP.tyr1-tRNA + 15 EF-Tu.GTP.val1-tRNA + 10 EF-Tu.GTP.val2-tRNA + 15 EF-Tu.GTP.val3-tRNA + 4650 mg2 + rib_ini_b4268_5 -> rib_70_elo1_b4268_5_cplx. tl_elo_b4268_5_rib1, no gene assigned.
- 925 H2O + rib_70_elo1_b4268_5_cplx -> 925 EF-G.GDP + 925 EF-Tu.GDP + 60 ala1_tRNA + 20 ala2_tRNA + 50 arg1_tRNA + 5 argU_tRNA + 10 argX_tRNA + 30 asn1_tRNA + 75 asp1_tRNA + 20 cysT_tRNA + 5 fmet_tRNA + 35 gln1_tRNA + 15 gln2_tRNA + 50 glu1_tRNA + 45 gly1_tRNA + 5 glyT_tRNA + 10 glyU_tRNA + 1850 H+ + 25 hisR_tRNA + 55 ile1_tRNA + 15 ile2_tRNA + 15 leu1_tRNA + 5 leu2_tRNA + 25 leuU_tRNA + 5 leuW_tRNA + 45 leuZ_tRNA + 60 lys1_tRNA + 20 met1_tRNA + 4650 mg2 + 30 phe1_tRNA + 1850 Phosphate + 5 pro1_tRNA + 10 proL_tRNA + 15 proM_tRNA + rib_70_elo2_b4268_5_cplx + 10 ser2_tRNA + 5 ser3_tRNA + 25 serT_tRNA + 35 serV_tRNA + 5 thr1_tRNA + 5 thr2_tRNA + 10 thrU_tRNA + 10 trpT_tRNA + 20 tyr1_tRNA + 15 val1_tRNA + 10 val2_tRNA + 15 val3_tRNA. tl_elo_b4268_5_rib2, no gene assigned.
- 3810 EF-G.GTP + 135 EF-Tu.GTP.ala1-tRNA + 75 EF-Tu.GTP.ala2-tRNA + 135 EF-Tu.GTP.arg1-tRNA + 15 EF-Tu.GTP.argU-tRNA + 45 EF-Tu.GTP.argW-tRNA + 90 EF-Tu.GTP.argX-tRNA + 225 EF-Tu.GTP.asn1-tRNA + 135 EF-Tu.GTP.asp1-tRNA + 60 EF-Tu.GTP.cysT-tRNA + 165 EF-Tu.GTP.gln1-tRNA + 30 EF-Tu.GTP.gln2-tRNA + 180 EF-Tu.GTP.glu1-tRNA + 150 EF-Tu.GTP.gly1-tRNA + 30 EF-Tu.GTP.glyT-tRNA + 90 EF-Tu.GTP.glyU-tRNA + 105 EF-Tu.GTP.hisR-tRNA + 75 EF-Tu.GTP.ile1-tRNA + 30 EF-Tu.GTP.ile2-tRNA + 210 EF-Tu.GTP.leu1-tRNA + 45 EF-Tu.GTP.leu2-tRNA + 210 EF-Tu.GTP.leuU-tRNA + 15 EF-Tu.GTP.leuW-tRNA + 90 EF-Tu.GTP.leuZ-tRNA + 60 EF-Tu.GTP.lys1-tRNA + 165 EF-Tu.GTP.met1-tRNA + 60 EF-Tu.GTP.phe1-tRNA + 45 EF-Tu.GTP.pro1-tRNA + 30 EF-Tu.GTP.pro2-tRNA + 60 EF-Tu.GTP.proL-tRNA + 75 EF-Tu.GTP.proM-tRNA + 30 EF-Tu.GTP.ser1-tRNA + 30 EF-Tu.GTP.ser2-tRNA + 75 EF-Tu.GTP.ser3-tRNA + 60 EF-Tu.GTP.serT-tRNA + 45 EF-Tu.GTP.serV-tRNA + 105 EF-Tu.GTP.thr1-tRNA + 45 EF-Tu.GTP.thr2-tRNA + 90 EF-Tu.GTP.thr3-tRNA + 60 EF-Tu.GTP.thrU-tRNA + 30 EF-Tu.GTP.trpT-tRNA + 60 EF-Tu.GTP.tyr1-tRNA + 180 EF-Tu.GTP.val1-tRNA + 75 EF-Tu.GTP.val2-tRNA + 90 EF-Tu.GTP.val3-tRNA + 19050 mg2 + rib_ini_b4287_15 -> rib_70_elo1_b4287_15_cplx. tl_elo_b4287_15_rib1, no gene assigned.
- 3795 H2O + rib_70_elo1_b4287_15_cplx -> 3795 EF-G.GDP + 3795 EF-Tu.GDP + 135 ala1_tRNA + 75 ala2_tRNA + 135 arg1_tRNA + 15 argU_tRNA + 30 argW_tRNA + 90 argX_tRNA + 225 asn1_tRNA + 135 asp1_tRNA + 60 cysT_tRNA + 15 fmet_tRNA + 165 gln1_tRNA + 30 gln2_tRNA + 180 glu1_tRNA + 150 gly1_tRNA + 30 glyT_tRNA + 90 glyU_tRNA + 7590 H+ + 105 hisR_tRNA + 75 ile1_tRNA + 30 ile2_tRNA + 210 leu1_tRNA + 45 leu2_tRNA + 210 leuU_tRNA + 15 leuW_tRNA + 90 leuZ_tRNA + 60 lys1_tRNA + 165 met1_tRNA + 19050 mg2 + 60 phe1_tRNA + 7590 Phosphate + 45 pro1_tRNA + 30 pro2_tRNA + 60 proL_tRNA + 75 proM_tRNA + rib_70_elo2_b4287_15_cplx + 30 ser1_tRNA + 30 ser2_tRNA + 75 ser3_tRNA + 60 serT_tRNA + 45 serV_tRNA + 105 thr1_tRNA + 45 thr2_tRNA + 90 thr3_tRNA + 60 thrU_tRNA + 30 trpT_tRNA + 60 tyr1_tRNA + 180 val1_tRNA + 75 val2_tRNA + 90 val3_tRNA. tl_elo_b4287_15_rib2, no gene assigned.
- 254 EF-G.GTP + 9 EF-Tu.GTP.ala1-tRNA + 5 EF-Tu.GTP.ala2-tRNA + 9 EF-Tu.GTP.arg1-tRNA + EF-Tu.GTP.argU-tRNA + 3 EF-Tu.GTP.argW-tRNA + 6 EF-Tu.GTP.argX-tRNA + 15 EF-Tu.GTP.asn1-tRNA + 9 EF-Tu.GTP.asp1-tRNA + 4 EF-Tu.GTP.cysT-tRNA + 11 EF-Tu.GTP.gln1-tRNA + 2 EF-Tu.GTP.gln2-tRNA + 12 EF-Tu.GTP.glu1-tRNA + 10 EF-Tu.GTP.gly1-tRNA + 2 EF-Tu.GTP.glyT-tRNA + 6 EF-Tu.GTP.glyU-tRNA + 7 EF-Tu.GTP.hisR-tRNA + 5 EF-Tu.GTP.ile1-tRNA + 2 EF-Tu.GTP.ile2-tRNA + 14 EF-Tu.GTP.leu1-tRNA + 3 EF-Tu.GTP.leu2-tRNA + 14 EF-Tu.GTP.leuU-tRNA + EF-Tu.GTP.leuW-tRNA + 6 EF-Tu.GTP.leuZ-tRNA + 4 EF-Tu.GTP.lys1-tRNA + 11 EF-Tu.GTP.met1-tRNA + 4 EF-Tu.GTP.phe1-tRNA + 3 EF-Tu.GTP.pro1-tRNA + 2 EF-Tu.GTP.pro2-tRNA + 4 EF-Tu.GTP.proL-tRNA + 5 EF-Tu.GTP.proM-tRNA + 2 EF-Tu.GTP.ser1-tRNA + 2 EF-Tu.GTP.ser2-tRNA + 5 EF-Tu.GTP.ser3-tRNA + 4 EF-Tu.GTP.serT-tRNA + 3 EF-Tu.GTP.serV-tRNA + 7 EF-Tu.GTP.thr1-tRNA + 3 EF-Tu.GTP.thr2-tRNA + 6 EF-Tu.GTP.thr3-tRNA + 4 EF-Tu.GTP.thrU-tRNA + 2 EF-Tu.GTP.trpT-tRNA + 4 EF-Tu.GTP.tyr1-tRNA + 12 EF-Tu.GTP.val1-tRNA + 5 EF-Tu.GTP.val2-tRNA + 6 EF-Tu.GTP.val3-tRNA + 1270 mg2 + rib_ini_b4287_1 -> rib_70_elo1_b4287_1_cplx. tl_elo_b4287_1_rib1, no gene assigned.
- 253 H2O + rib_70_elo1_b4287_1_cplx -> 253 EF-G.GDP + 253 EF-Tu.GDP + 9 ala1_tRNA + 5 ala2_tRNA + 9 arg1_tRNA + argU_tRNA + 2 argW_tRNA + 6 argX_tRNA + 15 asn1_tRNA + 9 asp1_tRNA + 4 cysT_tRNA + fmet_tRNA + 11 gln1_tRNA + 2 gln2_tRNA + 12 glu1_tRNA + 10 gly1_tRNA + 2 glyT_tRNA + 6 glyU_tRNA + 506 H+ + 7 hisR_tRNA + 5 ile1_tRNA + 2 ile2_tRNA + 14 leu1_tRNA + 3 leu2_tRNA + 14 leuU_tRNA + leuW_tRNA + 6 leuZ_tRNA + 4 lys1_tRNA + 11 met1_tRNA + 1270 mg2 + 4 phe1_tRNA + 506 Phosphate + 3 pro1_tRNA + 2 pro2_tRNA + 4 proL_tRNA + 5 proM_tRNA + rib_70_elo2_b4287_1_cplx + 2 ser1_tRNA + 2 ser2_tRNA + 5 ser3_tRNA + 4 serT_tRNA + 3 serV_tRNA + 7 thr1_tRNA + 3 thr2_tRNA + 6 thr3_tRNA + 4 thrU_tRNA + 2 trpT_tRNA + 4 tyr1_tRNA + 12 val1_tRNA + 5 val2_tRNA + 6 val3_tRNA. tl_elo_b4287_1_rib2, no gene assigned.
- 1778 EF-G.GTP + 63 EF-Tu.GTP.ala1-tRNA + 35 EF-Tu.GTP.ala2-tRNA + 63 EF-Tu.GTP.arg1-tRNA + 7 EF-Tu.GTP.argU-tRNA + 21 EF-Tu.GTP.argW-tRNA + 42 EF-Tu.GTP.argX-tRNA + 105 EF-Tu.GTP.asn1-tRNA + 63 EF-Tu.GTP.asp1-tRNA + 28 EF-Tu.GTP.cysT-tRNA + 77 EF-Tu.GTP.gln1-tRNA + 14 EF-Tu.GTP.gln2-tRNA + 84 EF-Tu.GTP.glu1-tRNA + 70 EF-Tu.GTP.gly1-tRNA + 14 EF-Tu.GTP.glyT-tRNA + 42 EF-Tu.GTP.glyU-tRNA + 49 EF-Tu.GTP.hisR-tRNA + 35 EF-Tu.GTP.ile1-tRNA + 14 EF-Tu.GTP.ile2-tRNA + 98 EF-Tu.GTP.leu1-tRNA + 21 EF-Tu.GTP.leu2-tRNA + 98 EF-Tu.GTP.leuU-tRNA + 7 EF-Tu.GTP.leuW-tRNA + 42 EF-Tu.GTP.leuZ-tRNA + 28 EF-Tu.GTP.lys1-tRNA + 77 EF-Tu.GTP.met1-tRNA + 28 EF-Tu.GTP.phe1-tRNA + 21 EF-Tu.GTP.pro1-tRNA + 14 EF-Tu.GTP.pro2-tRNA + 28 EF-Tu.GTP.proL-tRNA + 35 EF-Tu.GTP.proM-tRNA + 14 EF-Tu.GTP.ser1-tRNA + 14 EF-Tu.GTP.ser2-tRNA + 35 EF-Tu.GTP.ser3-tRNA + 28 EF-Tu.GTP.serT-tRNA + 21 EF-Tu.GTP.serV-tRNA + 49 EF-Tu.GTP.thr1-tRNA + 21 EF-Tu.GTP.thr2-tRNA + 42 EF-Tu.GTP.thr3-tRNA + 28 EF-Tu.GTP.thrU-tRNA + 14 EF-Tu.GTP.trpT-tRNA + 28 EF-Tu.GTP.tyr1-tRNA + 84 EF-Tu.GTP.val1-tRNA + 35 EF-Tu.GTP.val2-tRNA + 42 EF-Tu.GTP.val3-tRNA + 8890 mg2 + rib_ini_b4287_7 -> rib_70_elo1_b4287_7_cplx. tl_elo_b4287_7_rib1, no gene assigned.
- 1771 H2O + rib_70_elo1_b4287_7_cplx -> 1771 EF-G.GDP + 1771 EF-Tu.GDP + 63 ala1_tRNA + 35 ala2_tRNA + 63 arg1_tRNA + 7 argU_tRNA + 14 argW_tRNA + 42 argX_tRNA + 105 asn1_tRNA + 63 asp1_tRNA + 28 cysT_tRNA + 7 fmet_tRNA + 77 gln1_tRNA + 14 gln2_tRNA + 84 glu1_tRNA + 70 gly1_tRNA + 14 glyT_tRNA + 42 glyU_tRNA + 3542 H+ + 49 hisR_tRNA + 35 ile1_tRNA + 14 ile2_tRNA + 98 leu1_tRNA + 21 leu2_tRNA + 98 leuU_tRNA + 7 leuW_tRNA + 42 leuZ_tRNA + 28 lys1_tRNA + 77 met1_tRNA + 8890 mg2 + 28 phe1_tRNA + 3542 Phosphate + 21 pro1_tRNA + 14 pro2_tRNA + 28 proL_tRNA + 35 proM_tRNA + rib_70_elo2_b4287_7_cplx + 14 ser1_tRNA + 14 ser2_tRNA + 35 ser3_tRNA + 28 serT_tRNA + 21 serV_tRNA + 49 thr1_tRNA + 21 thr2_tRNA + 42 thr3_tRNA + 28 thrU_tRNA + 14 trpT_tRNA + 28 tyr1_tRNA + 84 val1_tRNA + 35 val2_tRNA + 42 val3_tRNA. tl_elo_b4287_7_rib2, no gene assigned.
- 5706 EF-G.GTP + 396 EF-Tu.GTP.ala1-tRNA + 324 EF-Tu.GTP.ala2-tRNA + 234 EF-Tu.GTP.arg1-tRNA + 54 EF-Tu.GTP.argU-tRNA + 72 EF-Tu.GTP.asn1-tRNA + 162 EF-Tu.GTP.asp1-tRNA + 72 EF-Tu.GTP.cysT-tRNA + 72 EF-Tu.GTP.gln1-tRNA + 54 EF-Tu.GTP.glu1-tRNA + 324 EF-Tu.GTP.gly1-tRNA + 54 EF-Tu.GTP.glyT-tRNA + 54 EF-Tu.GTP.glyU-tRNA + 162 EF-Tu.GTP.hisR-tRNA + 288 EF-Tu.GTP.ile1-tRNA + 36 EF-Tu.GTP.ile2-tRNA + 648 EF-Tu.GTP.leu1-tRNA + 144 EF-Tu.GTP.leu2-tRNA + 306 EF-Tu.GTP.leuU-tRNA + 36 EF-Tu.GTP.leuW-tRNA + 72 EF-Tu.GTP.leuZ-tRNA + 90 EF-Tu.GTP.lys1-tRNA + 234 EF-Tu.GTP.met1-tRNA + 162 EF-Tu.GTP.phe1-tRNA + 234 EF-Tu.GTP.pro1-tRNA + 36 EF-Tu.GTP.pro2-tRNA + 72 EF-Tu.GTP.proL-tRNA + 18 EF-Tu.GTP.proM-tRNA + 54 EF-Tu.GTP.ser2-tRNA + 54 EF-Tu.GTP.ser3-tRNA + 54 EF-Tu.GTP.serT-tRNA + 144 EF-Tu.GTP.serV-tRNA + 180 EF-Tu.GTP.thr1-tRNA + 36 EF-Tu.GTP.thr3-tRNA + 36 EF-Tu.GTP.thrU-tRNA + 162 EF-Tu.GTP.trpT-tRNA + 72 EF-Tu.GTP.tyr1-tRNA + 360 EF-Tu.GTP.val1-tRNA + 54 EF-Tu.GTP.val2-tRNA + 90 EF-Tu.GTP.val3-tRNA + 28530 mg2 + rib_ini_b4288_18 -> rib_70_elo1_b4288_18_cplx. tl_elo_b4288_18_rib1, no gene assigned.
- 5688 H2O + rib_70_elo1_b4288_18_cplx -> 5688 EF-G.GDP + 5688 EF-Tu.GDP + 396 ala1_tRNA + 324 ala2_tRNA + 216 arg1_tRNA + 54 argU_tRNA + 72 asn1_tRNA + 162 asp1_tRNA + 72 cysT_tRNA + 18 fmet_tRNA + 72 gln1_tRNA + 54 glu1_tRNA + 324 gly1_tRNA + 54 glyT_tRNA + 54 glyU_tRNA + 11376 H+ + 162 hisR_tRNA + 288 ile1_tRNA + 36 ile2_tRNA + 648 leu1_tRNA + 144 leu2_tRNA + 306 leuU_tRNA + 36 leuW_tRNA + 72 leuZ_tRNA + 90 lys1_tRNA + 234 met1_tRNA + 28530 mg2 + 162 phe1_tRNA + 11376 Phosphate + 234 pro1_tRNA + 36 pro2_tRNA + 72 proL_tRNA + 18 proM_tRNA + rib_70_elo2_b4288_18_cplx + 54 ser2_tRNA + 54 ser3_tRNA + 54 serT_tRNA + 144 serV_tRNA + 180 thr1_tRNA + 36 thr3_tRNA + 36 thrU_tRNA + 162 trpT_tRNA + 72 tyr1_tRNA + 360 val1_tRNA + 54 val2_tRNA + 90 val3_tRNA. tl_elo_b4288_18_rib2, no gene assigned.
- 317 EF-G.GTP + 22 EF-Tu.GTP.ala1-tRNA + 18 EF-Tu.GTP.ala2-tRNA + 13 EF-Tu.GTP.arg1-tRNA + 3 EF-Tu.GTP.argU-tRNA + 4 EF-Tu.GTP.asn1-tRNA + 9 EF-Tu.GTP.asp1-tRNA + 4 EF-Tu.GTP.cysT-tRNA + 4 EF-Tu.GTP.gln1-tRNA + 3 EF-Tu.GTP.glu1-tRNA + 18 EF-Tu.GTP.gly1-tRNA + 3 EF-Tu.GTP.glyT-tRNA + 3 EF-Tu.GTP.glyU-tRNA + 9 EF-Tu.GTP.hisR-tRNA + 16 EF-Tu.GTP.ile1-tRNA + 2 EF-Tu.GTP.ile2-tRNA + 36 EF-Tu.GTP.leu1-tRNA + 8 EF-Tu.GTP.leu2-tRNA + 17 EF-Tu.GTP.leuU-tRNA + 2 EF-Tu.GTP.leuW-tRNA + 4 EF-Tu.GTP.leuZ-tRNA + 5 EF-Tu.GTP.lys1-tRNA + 13 EF-Tu.GTP.met1-tRNA + 9 EF-Tu.GTP.phe1-tRNA + 13 EF-Tu.GTP.pro1-tRNA + 2 EF-Tu.GTP.pro2-tRNA + 4 EF-Tu.GTP.proL-tRNA + EF-Tu.GTP.proM-tRNA + 3 EF-Tu.GTP.ser2-tRNA + 3 EF-Tu.GTP.ser3-tRNA + 3 EF-Tu.GTP.serT-tRNA + 8 EF-Tu.GTP.serV-tRNA + 10 EF-Tu.GTP.thr1-tRNA + 2 EF-Tu.GTP.thr3-tRNA + 2 EF-Tu.GTP.thrU-tRNA + 9 EF-Tu.GTP.trpT-tRNA + 4 EF-Tu.GTP.tyr1-tRNA + 20 EF-Tu.GTP.val1-tRNA + 3 EF-Tu.GTP.val2-tRNA + 5 EF-Tu.GTP.val3-tRNA + 1585 mg2 + rib_ini_b4288_1 -> rib_70_elo1_b4288_1_cplx. tl_elo_b4288_1_rib1, no gene assigned.
- 316 H2O + rib_70_elo1_b4288_1_cplx -> 316 EF-G.GDP + 316 EF-Tu.GDP + 22 ala1_tRNA + 18 ala2_tRNA + 12 arg1_tRNA + 3 argU_tRNA + 4 asn1_tRNA + 9 asp1_tRNA + 4 cysT_tRNA + fmet_tRNA + 4 gln1_tRNA + 3 glu1_tRNA + 18 gly1_tRNA + 3 glyT_tRNA + 3 glyU_tRNA + 632 H+ + 9 hisR_tRNA + 16 ile1_tRNA + 2 ile2_tRNA + 36 leu1_tRNA + 8 leu2_tRNA + 17 leuU_tRNA + 2 leuW_tRNA + 4 leuZ_tRNA + 5 lys1_tRNA + 13 met1_tRNA + 1585 mg2 + 9 phe1_tRNA + 632 Phosphate + 13 pro1_tRNA + 2 pro2_tRNA + 4 proL_tRNA + proM_tRNA + rib_70_elo2_b4288_1_cplx + 3 ser2_tRNA + 3 ser3_tRNA + 3 serT_tRNA + 8 serV_tRNA + 10 thr1_tRNA + 2 thr3_tRNA + 2 thrU_tRNA + 9 trpT_tRNA + 4 tyr1_tRNA + 20 val1_tRNA + 3 val2_tRNA + 5 val3_tRNA. tl_elo_b4288_1_rib2, no gene assigned.
- 2853 EF-G.GTP + 198 EF-Tu.GTP.ala1-tRNA + 162 EF-Tu.GTP.ala2-tRNA + 117 EF-Tu.GTP.arg1-tRNA + 27 EF-Tu.GTP.argU-tRNA + 36 EF-Tu.GTP.asn1-tRNA + 81 EF-Tu.GTP.asp1-tRNA + 36 EF-Tu.GTP.cysT-tRNA + 36 EF-Tu.GTP.gln1-tRNA + 27 EF-Tu.GTP.glu1-tRNA + 162 EF-Tu.GTP.gly1-tRNA + 27 EF-Tu.GTP.glyT-tRNA + 27 EF-Tu.GTP.glyU-tRNA + 81 EF-Tu.GTP.hisR-tRNA + 144 EF-Tu.GTP.ile1-tRNA + 18 EF-Tu.GTP.ile2-tRNA + 324 EF-Tu.GTP.leu1-tRNA + 72 EF-Tu.GTP.leu2-tRNA + 153 EF-Tu.GTP.leuU-tRNA + 18 EF-Tu.GTP.leuW-tRNA + 36 EF-Tu.GTP.leuZ-tRNA + 45 EF-Tu.GTP.lys1-tRNA + 117 EF-Tu.GTP.met1-tRNA + 81 EF-Tu.GTP.phe1-tRNA + 117 EF-Tu.GTP.pro1-tRNA + 18 EF-Tu.GTP.pro2-tRNA + 36 EF-Tu.GTP.proL-tRNA + 9 EF-Tu.GTP.proM-tRNA + 27 EF-Tu.GTP.ser2-tRNA + 27 EF-Tu.GTP.ser3-tRNA + 27 EF-Tu.GTP.serT-tRNA + 72 EF-Tu.GTP.serV-tRNA + 90 EF-Tu.GTP.thr1-tRNA + 18 EF-Tu.GTP.thr3-tRNA + 18 EF-Tu.GTP.thrU-tRNA + 81 EF-Tu.GTP.trpT-tRNA + 36 EF-Tu.GTP.tyr1-tRNA + 180 EF-Tu.GTP.val1-tRNA + 27 EF-Tu.GTP.val2-tRNA + 45 EF-Tu.GTP.val3-tRNA + 14265 mg2 + rib_ini_b4288_9 -> rib_70_elo1_b4288_9_cplx. tl_elo_b4288_9_rib1, no gene assigned.
- 2844 H2O + rib_70_elo1_b4288_9_cplx -> 2844 EF-G.GDP + 2844 EF-Tu.GDP + 198 ala1_tRNA + 162 ala2_tRNA + 108 arg1_tRNA + 27 argU_tRNA + 36 asn1_tRNA + 81 asp1_tRNA + 36 cysT_tRNA + 9 fmet_tRNA + 36 gln1_tRNA + 27 glu1_tRNA + 162 gly1_tRNA + 27 glyT_tRNA + 27 glyU_tRNA + 5688 H+ + 81 hisR_tRNA + 144 ile1_tRNA + 18 ile2_tRNA + 324 leu1_tRNA + 72 leu2_tRNA + 153 leuU_tRNA + 18 leuW_tRNA + 36 leuZ_tRNA + 45 lys1_tRNA + 117 met1_tRNA + 14265 mg2 + 81 phe1_tRNA + 5688 Phosphate + 117 pro1_tRNA + 18 pro2_tRNA + 36 proL_tRNA + 9 proM_tRNA + rib_70_elo2_b4288_9_cplx + 27 ser2_tRNA + 27 ser3_tRNA + 27 serT_tRNA + 72 serV_tRNA + 90 thr1_tRNA + 18 thr3_tRNA + 18 thrU_tRNA + 81 trpT_tRNA + 36 tyr1_tRNA + 180 val1_tRNA + 27 val2_tRNA + 45 val3_tRNA. tl_elo_b4288_9_rib2, no gene assigned.
- 6289 EF-G.GTP + 665 EF-Tu.GTP.ala1-tRNA + 190 EF-Tu.GTP.ala2-tRNA + 209 EF-Tu.GTP.arg1-tRNA + 19 EF-Tu.GTP.argU-tRNA + 57 EF-Tu.GTP.argW-tRNA + 190 EF-Tu.GTP.asn1-tRNA + 152 EF-Tu.GTP.asp1-tRNA + 95 EF-Tu.GTP.cysT-tRNA + 57 EF-Tu.GTP.gln1-tRNA + 57 EF-Tu.GTP.gln2-tRNA + 38 EF-Tu.GTP.glu1-tRNA + 342 EF-Tu.GTP.gly1-tRNA + 152 EF-Tu.GTP.glyT-tRNA + 57 EF-Tu.GTP.glyU-tRNA + 171 EF-Tu.GTP.hisR-tRNA + 285 EF-Tu.GTP.ile1-tRNA + 19 EF-Tu.GTP.ile2-tRNA + 874 EF-Tu.GTP.leu1-tRNA + 76 EF-Tu.GTP.leu2-tRNA + 266 EF-Tu.GTP.leuU-tRNA + 38 EF-Tu.GTP.leuW-tRNA + 19 EF-Tu.GTP.leuZ-tRNA + 38 EF-Tu.GTP.lys1-tRNA + 133 EF-Tu.GTP.met1-tRNA + 209 EF-Tu.GTP.phe1-tRNA + 95 EF-Tu.GTP.pro1-tRNA + 95 EF-Tu.GTP.pro2-tRNA + 57 EF-Tu.GTP.proL-tRNA + 114 EF-Tu.GTP.proM-tRNA + 38 EF-Tu.GTP.ser1-tRNA + 38 EF-Tu.GTP.ser2-tRNA + 38 EF-Tu.GTP.ser3-tRNA + 38 EF-Tu.GTP.serT-tRNA + 228 EF-Tu.GTP.serV-tRNA + 190 EF-Tu.GTP.thr1-tRNA + 19 EF-Tu.GTP.thr2-tRNA + 133 EF-Tu.GTP.thr3-tRNA + 152 EF-Tu.GTP.trpT-tRNA + 76 EF-Tu.GTP.tyr1-tRNA + 323 EF-Tu.GTP.val1-tRNA + 171 EF-Tu.GTP.val2-tRNA + 76 EF-Tu.GTP.val3-tRNA + 31445 mg2 + rib_ini_b4289_19 -> rib_70_elo1_b4289_19_cplx. tl_elo_b4289_19_rib1, no gene assigned.
- 6270 H2O + rib_70_elo1_b4289_19_cplx -> 6270 EF-G.GDP + 6270 EF-Tu.GDP + 665 ala1_tRNA + 190 ala2_tRNA + 209 arg1_tRNA + 19 argU_tRNA + 57 argW_tRNA + 190 asn1_tRNA + 152 asp1_tRNA + 95 cysT_tRNA + 19 fmet_tRNA + 57 gln1_tRNA + 57 gln2_tRNA + 38 glu1_tRNA + 342 gly1_tRNA + 133 glyT_tRNA + 57 glyU_tRNA + 12540 H+ + 171 hisR_tRNA + 285 ile1_tRNA + 19 ile2_tRNA + 874 leu1_tRNA + 76 leu2_tRNA + 266 leuU_tRNA + 38 leuW_tRNA + 19 leuZ_tRNA + 38 lys1_tRNA + 133 met1_tRNA + 31445 mg2 + 209 phe1_tRNA + 12540 Phosphate + 95 pro1_tRNA + 95 pro2_tRNA + 57 proL_tRNA + 114 proM_tRNA + rib_70_elo2_b4289_19_cplx + 38 ser1_tRNA + 38 ser2_tRNA + 38 ser3_tRNA + 38 serT_tRNA + 228 serV_tRNA + 190 thr1_tRNA + 19 thr2_tRNA + 133 thr3_tRNA + 152 trpT_tRNA + 76 tyr1_tRNA + 323 val1_tRNA + 171 val2_tRNA + 76 val3_tRNA. tl_elo_b4289_19_rib2, no gene assigned.
- 331 EF-G.GTP + 35 EF-Tu.GTP.ala1-tRNA + 10 EF-Tu.GTP.ala2-tRNA + 11 EF-Tu.GTP.arg1-tRNA + EF-Tu.GTP.argU-tRNA + 3 EF-Tu.GTP.argW-tRNA + 10 EF-Tu.GTP.asn1-tRNA + 8 EF-Tu.GTP.asp1-tRNA + 5 EF-Tu.GTP.cysT-tRNA + 3 EF-Tu.GTP.gln1-tRNA + 3 EF-Tu.GTP.gln2-tRNA + 2 EF-Tu.GTP.glu1-tRNA + 18 EF-Tu.GTP.gly1-tRNA + 8 EF-Tu.GTP.glyT-tRNA + 3 EF-Tu.GTP.glyU-tRNA + 9 EF-Tu.GTP.hisR-tRNA + 15 EF-Tu.GTP.ile1-tRNA + EF-Tu.GTP.ile2-tRNA + 46 EF-Tu.GTP.leu1-tRNA + 4 EF-Tu.GTP.leu2-tRNA + 14 EF-Tu.GTP.leuU-tRNA + 2 EF-Tu.GTP.leuW-tRNA + EF-Tu.GTP.leuZ-tRNA + 2 EF-Tu.GTP.lys1-tRNA + 7 EF-Tu.GTP.met1-tRNA + 11 EF-Tu.GTP.phe1-tRNA + 5 EF-Tu.GTP.pro1-tRNA + 5 EF-Tu.GTP.pro2-tRNA + 3 EF-Tu.GTP.proL-tRNA + 6 EF-Tu.GTP.proM-tRNA + 2 EF-Tu.GTP.ser1-tRNA + 2 EF-Tu.GTP.ser2-tRNA + 2 EF-Tu.GTP.ser3-tRNA + 2 EF-Tu.GTP.serT-tRNA + 12 EF-Tu.GTP.serV-tRNA + 10 EF-Tu.GTP.thr1-tRNA + EF-Tu.GTP.thr2-tRNA + 7 EF-Tu.GTP.thr3-tRNA + 8 EF-Tu.GTP.trpT-tRNA + 4 EF-Tu.GTP.tyr1-tRNA + 17 EF-Tu.GTP.val1-tRNA + 9 EF-Tu.GTP.val2-tRNA + 4 EF-Tu.GTP.val3-tRNA + 1655 mg2 + rib_ini_b4289_1 -> rib_70_elo1_b4289_1_cplx. tl_elo_b4289_1_rib1, no gene assigned.
- 330 H2O + rib_70_elo1_b4289_1_cplx -> 330 EF-G.GDP + 330 EF-Tu.GDP + 35 ala1_tRNA + 10 ala2_tRNA + 11 arg1_tRNA + argU_tRNA + 3 argW_tRNA + 10 asn1_tRNA + 8 asp1_tRNA + 5 cysT_tRNA + fmet_tRNA + 3 gln1_tRNA + 3 gln2_tRNA + 2 glu1_tRNA + 18 gly1_tRNA + 7 glyT_tRNA + 3 glyU_tRNA + 660 H+ + 9 hisR_tRNA + 15 ile1_tRNA + ile2_tRNA + 46 leu1_tRNA + 4 leu2_tRNA + 14 leuU_tRNA + 2 leuW_tRNA + leuZ_tRNA + 2 lys1_tRNA + 7 met1_tRNA + 1655 mg2 + 11 phe1_tRNA + 660 Phosphate + 5 pro1_tRNA + 5 pro2_tRNA + 3 proL_tRNA + 6 proM_tRNA + rib_70_elo2_b4289_1_cplx + 2 ser1_tRNA + 2 ser2_tRNA + 2 ser3_tRNA + 2 serT_tRNA + 12 serV_tRNA + 10 thr1_tRNA + thr2_tRNA + 7 thr3_tRNA + 8 trpT_tRNA + 4 tyr1_tRNA + 17 val1_tRNA + 9 val2_tRNA + 4 val3_tRNA. tl_elo_b4289_1_rib2, no gene assigned.
- 2979 EF-G.GTP + 315 EF-Tu.GTP.ala1-tRNA + 90 EF-Tu.GTP.ala2-tRNA + 99 EF-Tu.GTP.arg1-tRNA + 9 EF-Tu.GTP.argU-tRNA + 27 EF-Tu.GTP.argW-tRNA + 90 EF-Tu.GTP.asn1-tRNA + 72 EF-Tu.GTP.asp1-tRNA + 45 EF-Tu.GTP.cysT-tRNA + 27 EF-Tu.GTP.gln1-tRNA + 27 EF-Tu.GTP.gln2-tRNA + 18 EF-Tu.GTP.glu1-tRNA + 162 EF-Tu.GTP.gly1-tRNA + 72 EF-Tu.GTP.glyT-tRNA + 27 EF-Tu.GTP.glyU-tRNA + 81 EF-Tu.GTP.hisR-tRNA + 135 EF-Tu.GTP.ile1-tRNA + 9 EF-Tu.GTP.ile2-tRNA + 414 EF-Tu.GTP.leu1-tRNA + 36 EF-Tu.GTP.leu2-tRNA + 126 EF-Tu.GTP.leuU-tRNA + 18 EF-Tu.GTP.leuW-tRNA + 9 EF-Tu.GTP.leuZ-tRNA + 18 EF-Tu.GTP.lys1-tRNA + 63 EF-Tu.GTP.met1-tRNA + 99 EF-Tu.GTP.phe1-tRNA + 45 EF-Tu.GTP.pro1-tRNA + 45 EF-Tu.GTP.pro2-tRNA + 27 EF-Tu.GTP.proL-tRNA + 54 EF-Tu.GTP.proM-tRNA + 18 EF-Tu.GTP.ser1-tRNA + 18 EF-Tu.GTP.ser2-tRNA + 18 EF-Tu.GTP.ser3-tRNA + 18 EF-Tu.GTP.serT-tRNA + 108 EF-Tu.GTP.serV-tRNA + 90 EF-Tu.GTP.thr1-tRNA + 9 EF-Tu.GTP.thr2-tRNA + 63 EF-Tu.GTP.thr3-tRNA + 72 EF-Tu.GTP.trpT-tRNA + 36 EF-Tu.GTP.tyr1-tRNA + 153 EF-Tu.GTP.val1-tRNA + 81 EF-Tu.GTP.val2-tRNA + 36 EF-Tu.GTP.val3-tRNA + 14895 mg2 + rib_ini_b4289_9 -> rib_70_elo1_b4289_9_cplx. tl_elo_b4289_9_rib1, no gene assigned.
- 2970 H2O + rib_70_elo1_b4289_9_cplx -> 2970 EF-G.GDP + 2970 EF-Tu.GDP + 315 ala1_tRNA + 90 ala2_tRNA + 99 arg1_tRNA + 9 argU_tRNA + 27 argW_tRNA + 90 asn1_tRNA + 72 asp1_tRNA + 45 cysT_tRNA + 9 fmet_tRNA + 27 gln1_tRNA + 27 gln2_tRNA + 18 glu1_tRNA + 162 gly1_tRNA + 63 glyT_tRNA + 27 glyU_tRNA + 5940 H+ + 81 hisR_tRNA + 135 ile1_tRNA + 9 ile2_tRNA + 414 leu1_tRNA + 36 leu2_tRNA + 126 leuU_tRNA + 18 leuW_tRNA + 9 leuZ_tRNA + 18 lys1_tRNA + 63 met1_tRNA + 14895 mg2 + 99 phe1_tRNA + 5940 Phosphate + 45 pro1_tRNA + 45 pro2_tRNA + 27 proL_tRNA + 54 proM_tRNA + rib_70_elo2_b4289_9_cplx + 18 ser1_tRNA + 18 ser2_tRNA + 18 ser3_tRNA + 18 serT_tRNA + 108 serV_tRNA + 90 thr1_tRNA + 9 thr2_tRNA + 63 thr3_tRNA + 72 trpT_tRNA + 36 tyr1_tRNA + 153 val1_tRNA + 81 val2_tRNA + 36 val3_tRNA. tl_elo_b4289_9_rib2, no gene assigned.
- 5083 EF-G.GTP + 425 EF-Tu.GTP.ala1-tRNA + 306 EF-Tu.GTP.ala2-tRNA + 238 EF-Tu.GTP.arg1-tRNA + 17 EF-Tu.GTP.argW-tRNA + 34 EF-Tu.GTP.argX-tRNA + 119 EF-Tu.GTP.asn1-tRNA + 187 EF-Tu.GTP.asp1-tRNA + 238 EF-Tu.GTP.gln1-tRNA + 136 EF-Tu.GTP.gln2-tRNA + 289 EF-Tu.GTP.glu1-tRNA + 170 EF-Tu.GTP.gly1-tRNA + 17 EF-Tu.GTP.glyT-tRNA + 51 EF-Tu.GTP.glyU-tRNA + 153 EF-Tu.GTP.hisR-tRNA + 323 EF-Tu.GTP.ile1-tRNA + 374 EF-Tu.GTP.leu1-tRNA + 51 EF-Tu.GTP.leu2-tRNA + 119 EF-Tu.GTP.leuU-tRNA + 17 EF-Tu.GTP.leuZ-tRNA + 221 EF-Tu.GTP.lys1-tRNA + 119 EF-Tu.GTP.met1-tRNA + 170 EF-Tu.GTP.phe1-tRNA + 119 EF-Tu.GTP.pro1-tRNA + 17 EF-Tu.GTP.pro2-tRNA + 51 EF-Tu.GTP.proL-tRNA + 34 EF-Tu.GTP.proM-tRNA + 68 EF-Tu.GTP.ser1-tRNA + 34 EF-Tu.GTP.ser2-tRNA + 34 EF-Tu.GTP.ser3-tRNA + 17 EF-Tu.GTP.serT-tRNA + 136 EF-Tu.GTP.serV-tRNA + 102 EF-Tu.GTP.thr1-tRNA + 17 EF-Tu.GTP.thr2-tRNA + 85 EF-Tu.GTP.thr3-tRNA + 51 EF-Tu.GTP.thrU-tRNA + 119 EF-Tu.GTP.trpT-tRNA + 51 EF-Tu.GTP.tyr1-tRNA + 187 EF-Tu.GTP.val1-tRNA + 68 EF-Tu.GTP.val2-tRNA + 119 EF-Tu.GTP.val3-tRNA + 25415 mg2 + rib_ini_b4290_17 -> rib_70_elo1_b4290_17_cplx. tl_elo_b4290_17_rib1, no gene assigned.
- 5066 H2O + rib_70_elo1_b4290_17_cplx -> 5066 EF-G.GDP + 5066 EF-Tu.GDP + 425 ala1_tRNA + 306 ala2_tRNA + 238 arg1_tRNA + 17 argW_tRNA + 34 argX_tRNA + 119 asn1_tRNA + 187 asp1_tRNA + 17 fmet_tRNA + 238 gln1_tRNA + 136 gln2_tRNA + 289 glu1_tRNA + 170 gly1_tRNA + 17 glyT_tRNA + 51 glyU_tRNA + 10132 H+ + 153 hisR_tRNA + 323 ile1_tRNA + 374 leu1_tRNA + 51 leu2_tRNA + 119 leuU_tRNA + 17 leuZ_tRNA + 204 lys1_tRNA + 119 met1_tRNA + 25415 mg2 + 170 phe1_tRNA + 10132 Phosphate + 119 pro1_tRNA + 17 pro2_tRNA + 51 proL_tRNA + 34 proM_tRNA + rib_70_elo2_b4290_17_cplx + 68 ser1_tRNA + 34 ser2_tRNA + 34 ser3_tRNA + 17 serT_tRNA + 136 serV_tRNA + 102 thr1_tRNA + 17 thr2_tRNA + 85 thr3_tRNA + 51 thrU_tRNA + 119 trpT_tRNA + 51 tyr1_tRNA + 187 val1_tRNA + 68 val2_tRNA + 119 val3_tRNA. tl_elo_b4290_17_rib2, no gene assigned.
- 299 EF-G.GTP + 25 EF-Tu.GTP.ala1-tRNA + 18 EF-Tu.GTP.ala2-tRNA + 14 EF-Tu.GTP.arg1-tRNA + EF-Tu.GTP.argW-tRNA + 2 EF-Tu.GTP.argX-tRNA + 7 EF-Tu.GTP.asn1-tRNA + 11 EF-Tu.GTP.asp1-tRNA + 14 EF-Tu.GTP.gln1-tRNA + 8 EF-Tu.GTP.gln2-tRNA + 17 EF-Tu.GTP.glu1-tRNA + 10 EF-Tu.GTP.gly1-tRNA + EF-Tu.GTP.glyT-tRNA + 3 EF-Tu.GTP.glyU-tRNA + 9 EF-Tu.GTP.hisR-tRNA + 19 EF-Tu.GTP.ile1-tRNA + 22 EF-Tu.GTP.leu1-tRNA + 3 EF-Tu.GTP.leu2-tRNA + 7 EF-Tu.GTP.leuU-tRNA + EF-Tu.GTP.leuZ-tRNA + 13 EF-Tu.GTP.lys1-tRNA + 7 EF-Tu.GTP.met1-tRNA + 10 EF-Tu.GTP.phe1-tRNA + 7 EF-Tu.GTP.pro1-tRNA + EF-Tu.GTP.pro2-tRNA + 3 EF-Tu.GTP.proL-tRNA + 2 EF-Tu.GTP.proM-tRNA + 4 EF-Tu.GTP.ser1-tRNA + 2 EF-Tu.GTP.ser2-tRNA + 2 EF-Tu.GTP.ser3-tRNA + EF-Tu.GTP.serT-tRNA + 8 EF-Tu.GTP.serV-tRNA + 6 EF-Tu.GTP.thr1-tRNA + EF-Tu.GTP.thr2-tRNA + 5 EF-Tu.GTP.thr3-tRNA + 3 EF-Tu.GTP.thrU-tRNA + 7 EF-Tu.GTP.trpT-tRNA + 3 EF-Tu.GTP.tyr1-tRNA + 11 EF-Tu.GTP.val1-tRNA + 4 EF-Tu.GTP.val2-tRNA + 7 EF-Tu.GTP.val3-tRNA + 1495 mg2 + rib_ini_b4290_1 -> rib_70_elo1_b4290_1_cplx. tl_elo_b4290_1_rib1, no gene assigned.
- 298 H2O + rib_70_elo1_b4290_1_cplx -> 298 EF-G.GDP + 298 EF-Tu.GDP + 25 ala1_tRNA + 18 ala2_tRNA + 14 arg1_tRNA + argW_tRNA + 2 argX_tRNA + 7 asn1_tRNA + 11 asp1_tRNA + fmet_tRNA + 14 gln1_tRNA + 8 gln2_tRNA + 17 glu1_tRNA + 10 gly1_tRNA + glyT_tRNA + 3 glyU_tRNA + 596 H+ + 9 hisR_tRNA + 19 ile1_tRNA + 22 leu1_tRNA + 3 leu2_tRNA + 7 leuU_tRNA + leuZ_tRNA + 12 lys1_tRNA + 7 met1_tRNA + 1495 mg2 + 10 phe1_tRNA + 596 Phosphate + 7 pro1_tRNA + pro2_tRNA + 3 proL_tRNA + 2 proM_tRNA + rib_70_elo2_b4290_1_cplx + 4 ser1_tRNA + 2 ser2_tRNA + 2 ser3_tRNA + serT_tRNA + 8 serV_tRNA + 6 thr1_tRNA + thr2_tRNA + 5 thr3_tRNA + 3 thrU_tRNA + 7 trpT_tRNA + 3 tyr1_tRNA + 11 val1_tRNA + 4 val2_tRNA + 7 val3_tRNA. tl_elo_b4290_1_rib2, no gene assigned.
- 2392 EF-G.GTP + 200 EF-Tu.GTP.ala1-tRNA + 144 EF-Tu.GTP.ala2-tRNA + 112 EF-Tu.GTP.arg1-tRNA + 8 EF-Tu.GTP.argW-tRNA + 16 EF-Tu.GTP.argX-tRNA + 56 EF-Tu.GTP.asn1-tRNA + 88 EF-Tu.GTP.asp1-tRNA + 112 EF-Tu.GTP.gln1-tRNA + 64 EF-Tu.GTP.gln2-tRNA + 136 EF-Tu.GTP.glu1-tRNA + 80 EF-Tu.GTP.gly1-tRNA + 8 EF-Tu.GTP.glyT-tRNA + 24 EF-Tu.GTP.glyU-tRNA + 72 EF-Tu.GTP.hisR-tRNA + 152 EF-Tu.GTP.ile1-tRNA + 176 EF-Tu.GTP.leu1-tRNA + 24 EF-Tu.GTP.leu2-tRNA + 56 EF-Tu.GTP.leuU-tRNA + 8 EF-Tu.GTP.leuZ-tRNA + 104 EF-Tu.GTP.lys1-tRNA + 56 EF-Tu.GTP.met1-tRNA + 80 EF-Tu.GTP.phe1-tRNA + 56 EF-Tu.GTP.pro1-tRNA + 8 EF-Tu.GTP.pro2-tRNA + 24 EF-Tu.GTP.proL-tRNA + 16 EF-Tu.GTP.proM-tRNA + 32 EF-Tu.GTP.ser1-tRNA + 16 EF-Tu.GTP.ser2-tRNA + 16 EF-Tu.GTP.ser3-tRNA + 8 EF-Tu.GTP.serT-tRNA + 64 EF-Tu.GTP.serV-tRNA + 48 EF-Tu.GTP.thr1-tRNA + 8 EF-Tu.GTP.thr2-tRNA + 40 EF-Tu.GTP.thr3-tRNA + 24 EF-Tu.GTP.thrU-tRNA + 56 EF-Tu.GTP.trpT-tRNA + 24 EF-Tu.GTP.tyr1-tRNA + 88 EF-Tu.GTP.val1-tRNA + 32 EF-Tu.GTP.val2-tRNA + 56 EF-Tu.GTP.val3-tRNA + 11960 mg2 + rib_ini_b4290_8 -> rib_70_elo1_b4290_8_cplx. tl_elo_b4290_8_rib1, no gene assigned.
- 2384 H2O + rib_70_elo1_b4290_8_cplx -> 2384 EF-G.GDP + 2384 EF-Tu.GDP + 200 ala1_tRNA + 144 ala2_tRNA + 112 arg1_tRNA + 8 argW_tRNA + 16 argX_tRNA + 56 asn1_tRNA + 88 asp1_tRNA + 8 fmet_tRNA + 112 gln1_tRNA + 64 gln2_tRNA + 136 glu1_tRNA + 80 gly1_tRNA + 8 glyT_tRNA + 24 glyU_tRNA + 4768 H+ + 72 hisR_tRNA + 152 ile1_tRNA + 176 leu1_tRNA + 24 leu2_tRNA + 56 leuU_tRNA + 8 leuZ_tRNA + 96 lys1_tRNA + 56 met1_tRNA + 11960 mg2 + 80 phe1_tRNA + 4768 Phosphate + 56 pro1_tRNA + 8 pro2_tRNA + 24 proL_tRNA + 16 proM_tRNA + rib_70_elo2_b4290_8_cplx + 32 ser1_tRNA + 16 ser2_tRNA + 16 ser3_tRNA + 8 serT_tRNA + 64 serV_tRNA + 48 thr1_tRNA + 8 thr2_tRNA + 40 thr3_tRNA + 24 thrU_tRNA + 56 trpT_tRNA + 24 tyr1_tRNA + 88 val1_tRNA + 32 val2_tRNA + 56 val3_tRNA. tl_elo_b4290_8_rib2, no gene assigned.
- 773 EF-G.GTP + 41 EF-Tu.GTP.ala1-tRNA + 18 EF-Tu.GTP.ala2-tRNA + 44 EF-Tu.GTP.arg1-tRNA + EF-Tu.GTP.argX-tRNA + 47 EF-Tu.GTP.asn1-tRNA + 51 EF-Tu.GTP.asp1-tRNA + 27 EF-Tu.GTP.gln1-tRNA + 8 EF-Tu.GTP.gln2-tRNA + 33 EF-Tu.GTP.glu1-tRNA + 68 EF-Tu.GTP.gly1-tRNA + 6 EF-Tu.GTP.glyT-tRNA + 5 EF-Tu.GTP.glyU-tRNA + 16 EF-Tu.GTP.hisR-tRNA + 28 EF-Tu.GTP.ile1-tRNA + 42 EF-Tu.GTP.leu1-tRNA + 5 EF-Tu.GTP.leu2-tRNA + 17 EF-Tu.GTP.leuU-tRNA + EF-Tu.GTP.leuW-tRNA + EF-Tu.GTP.leuZ-tRNA + 24 EF-Tu.GTP.lys1-tRNA + 14 EF-Tu.GTP.met1-tRNA + 31 EF-Tu.GTP.phe1-tRNA + 21 EF-Tu.GTP.pro1-tRNA + 5 EF-Tu.GTP.pro2-tRNA + 7 EF-Tu.GTP.proL-tRNA + 7 EF-Tu.GTP.proM-tRNA + 10 EF-Tu.GTP.ser1-tRNA + 3 EF-Tu.GTP.ser2-tRNA + 8 EF-Tu.GTP.ser3-tRNA + 5 EF-Tu.GTP.serT-tRNA + 32 EF-Tu.GTP.serV-tRNA + 29 EF-Tu.GTP.thr1-tRNA + 3 EF-Tu.GTP.thr2-tRNA + 19 EF-Tu.GTP.thr3-tRNA + 4 EF-Tu.GTP.thrU-tRNA + 12 EF-Tu.GTP.trpT-tRNA + 39 EF-Tu.GTP.tyr1-tRNA + 27 EF-Tu.GTP.val1-tRNA + 6 EF-Tu.GTP.val2-tRNA + 8 EF-Tu.GTP.val3-tRNA + 3865 mg2 + rib_ini_b4291_1 -> rib_70_elo1_b4291_1_cplx. tl_elo_b4291_1_rib1, no gene assigned.
- 772 H2O + rib_70_elo1_b4291_1_cplx -> 772 EF-G.GDP + 772 EF-Tu.GDP + 41 ala1_tRNA + 18 ala2_tRNA + 44 arg1_tRNA + argX_tRNA + 47 asn1_tRNA + 51 asp1_tRNA + fmet_tRNA + 27 gln1_tRNA + 8 gln2_tRNA + 33 glu1_tRNA + 68 gly1_tRNA + 6 glyT_tRNA + 5 glyU_tRNA + 1544 H+ + 16 hisR_tRNA + 28 ile1_tRNA + 42 leu1_tRNA + 5 leu2_tRNA + 17 leuU_tRNA + leuW_tRNA + leuZ_tRNA + 24 lys1_tRNA + 14 met1_tRNA + 3865 mg2 + 30 phe1_tRNA + 1544 Phosphate + 21 pro1_tRNA + 5 pro2_tRNA + 7 proL_tRNA + 7 proM_tRNA + rib_70_elo2_b4291_1_cplx + 10 ser1_tRNA + 3 ser2_tRNA + 8 ser3_tRNA + 5 serT_tRNA + 32 serV_tRNA + 29 thr1_tRNA + 3 thr2_tRNA + 19 thr3_tRNA + 4 thrU_tRNA + 12 trpT_tRNA + 39 tyr1_tRNA + 27 val1_tRNA + 6 val2_tRNA + 8 val3_tRNA. tl_elo_b4291_1_rib2, no gene assigned.
- 17006 EF-G.GTP + 902 EF-Tu.GTP.ala1-tRNA + 396 EF-Tu.GTP.ala2-tRNA + 968 EF-Tu.GTP.arg1-tRNA + 22 EF-Tu.GTP.argX-tRNA + 1034 EF-Tu.GTP.asn1-tRNA + 1122 EF-Tu.GTP.asp1-tRNA + 594 EF-Tu.GTP.gln1-tRNA + 176 EF-Tu.GTP.gln2-tRNA + 726 EF-Tu.GTP.glu1-tRNA + 1496 EF-Tu.GTP.gly1-tRNA + 132 EF-Tu.GTP.glyT-tRNA + 110 EF-Tu.GTP.glyU-tRNA + 352 EF-Tu.GTP.hisR-tRNA + 616 EF-Tu.GTP.ile1-tRNA + 924 EF-Tu.GTP.leu1-tRNA + 110 EF-Tu.GTP.leu2-tRNA + 374 EF-Tu.GTP.leuU-tRNA + 22 EF-Tu.GTP.leuW-tRNA + 22 EF-Tu.GTP.leuZ-tRNA + 528 EF-Tu.GTP.lys1-tRNA + 308 EF-Tu.GTP.met1-tRNA + 682 EF-Tu.GTP.phe1-tRNA + 462 EF-Tu.GTP.pro1-tRNA + 110 EF-Tu.GTP.pro2-tRNA + 154 EF-Tu.GTP.proL-tRNA + 154 EF-Tu.GTP.proM-tRNA + 220 EF-Tu.GTP.ser1-tRNA + 66 EF-Tu.GTP.ser2-tRNA + 176 EF-Tu.GTP.ser3-tRNA + 110 EF-Tu.GTP.serT-tRNA + 704 EF-Tu.GTP.serV-tRNA + 638 EF-Tu.GTP.thr1-tRNA + 66 EF-Tu.GTP.thr2-tRNA + 418 EF-Tu.GTP.thr3-tRNA + 88 EF-Tu.GTP.thrU-tRNA + 264 EF-Tu.GTP.trpT-tRNA + 858 EF-Tu.GTP.tyr1-tRNA + 594 EF-Tu.GTP.val1-tRNA + 132 EF-Tu.GTP.val2-tRNA + 176 EF-Tu.GTP.val3-tRNA + 85030 mg2 + rib_ini_b4291_22 -> rib_70_elo1_b4291_22_cplx. tl_elo_b4291_22_rib1, no gene assigned.
- 16984 H2O + rib_70_elo1_b4291_22_cplx -> 16984 EF-G.GDP + 16984 EF-Tu.GDP + 902 ala1_tRNA + 396 ala2_tRNA + 968 arg1_tRNA + 22 argX_tRNA + 1034 asn1_tRNA + 1122 asp1_tRNA + 22 fmet_tRNA + 594 gln1_tRNA + 176 gln2_tRNA + 726 glu1_tRNA + 1496 gly1_tRNA + 132 glyT_tRNA + 110 glyU_tRNA + 33968 H+ + 352 hisR_tRNA + 616 ile1_tRNA + 924 leu1_tRNA + 110 leu2_tRNA + 374 leuU_tRNA + 22 leuW_tRNA + 22 leuZ_tRNA + 528 lys1_tRNA + 308 met1_tRNA + 85030 mg2 + 660 phe1_tRNA + 33968 Phosphate + 462 pro1_tRNA + 110 pro2_tRNA + 154 proL_tRNA + 154 proM_tRNA + rib_70_elo2_b4291_22_cplx + 220 ser1_tRNA + 66 ser2_tRNA + 176 ser3_tRNA + 110 serT_tRNA + 704 serV_tRNA + 638 thr1_tRNA + 66 thr2_tRNA + 418 thr3_tRNA + 88 thrU_tRNA + 264 trpT_tRNA + 858 tyr1_tRNA + 594 val1_tRNA + 132 val2_tRNA + 176 val3_tRNA. tl_elo_b4291_22_rib2, no gene assigned.
- 34785 EF-G.GTP + 1845 EF-Tu.GTP.ala1-tRNA + 810 EF-Tu.GTP.ala2-tRNA + 1980 EF-Tu.GTP.arg1-tRNA + 45 EF-Tu.GTP.argX-tRNA + 2115 EF-Tu.GTP.asn1-tRNA + 2295 EF-Tu.GTP.asp1-tRNA + 1215 EF-Tu.GTP.gln1-tRNA + 360 EF-Tu.GTP.gln2-tRNA + 1485 EF-Tu.GTP.glu1-tRNA + 3060 EF-Tu.GTP.gly1-tRNA + 270 EF-Tu.GTP.glyT-tRNA + 225 EF-Tu.GTP.glyU-tRNA + 720 EF-Tu.GTP.hisR-tRNA + 1260 EF-Tu.GTP.ile1-tRNA + 1890 EF-Tu.GTP.leu1-tRNA + 225 EF-Tu.GTP.leu2-tRNA + 765 EF-Tu.GTP.leuU-tRNA + 45 EF-Tu.GTP.leuW-tRNA + 45 EF-Tu.GTP.leuZ-tRNA + 1080 EF-Tu.GTP.lys1-tRNA + 630 EF-Tu.GTP.met1-tRNA + 1395 EF-Tu.GTP.phe1-tRNA + 945 EF-Tu.GTP.pro1-tRNA + 225 EF-Tu.GTP.pro2-tRNA + 315 EF-Tu.GTP.proL-tRNA + 315 EF-Tu.GTP.proM-tRNA + 450 EF-Tu.GTP.ser1-tRNA + 135 EF-Tu.GTP.ser2-tRNA + 360 EF-Tu.GTP.ser3-tRNA + 225 EF-Tu.GTP.serT-tRNA + 1440 EF-Tu.GTP.serV-tRNA + 1305 EF-Tu.GTP.thr1-tRNA + 135 EF-Tu.GTP.thr2-tRNA + 855 EF-Tu.GTP.thr3-tRNA + 180 EF-Tu.GTP.thrU-tRNA + 540 EF-Tu.GTP.trpT-tRNA + 1755 EF-Tu.GTP.tyr1-tRNA + 1215 EF-Tu.GTP.val1-tRNA + 270 EF-Tu.GTP.val2-tRNA + 360 EF-Tu.GTP.val3-tRNA + 173925 mg2 + rib_ini_b4291_45 -> rib_70_elo1_b4291_45_cplx. tl_elo_b4291_45_rib1, no gene assigned.
- 34740 H2O + rib_70_elo1_b4291_45_cplx -> 34740 EF-G.GDP + 34740 EF-Tu.GDP + 1845 ala1_tRNA + 810 ala2_tRNA + 1980 arg1_tRNA + 45 argX_tRNA + 2115 asn1_tRNA + 2295 asp1_tRNA + 45 fmet_tRNA + 1215 gln1_tRNA + 360 gln2_tRNA + 1485 glu1_tRNA + 3060 gly1_tRNA + 270 glyT_tRNA + 225 glyU_tRNA + 69480 H+ + 720 hisR_tRNA + 1260 ile1_tRNA + 1890 leu1_tRNA + 225 leu2_tRNA + 765 leuU_tRNA + 45 leuW_tRNA + 45 leuZ_tRNA + 1080 lys1_tRNA + 630 met1_tRNA + 173925 mg2 + 1350 phe1_tRNA + 69480 Phosphate + 945 pro1_tRNA + 225 pro2_tRNA + 315 proL_tRNA + 315 proM_tRNA + rib_70_elo2_b4291_45_cplx + 450 ser1_tRNA + 135 ser2_tRNA + 360 ser3_tRNA + 225 serT_tRNA + 1440 serV_tRNA + 1305 thr1_tRNA + 135 thr2_tRNA + 855 thr3_tRNA + 180 thrU_tRNA + 540 trpT_tRNA + 1755 tyr1_tRNA + 1215 val1_tRNA + 270 val2_tRNA + 360 val3_tRNA. tl_elo_b4291_45_rib2, no gene assigned.
- 5688 EF-G.GTP + 306 EF-Tu.GTP.ala1-tRNA + 216 EF-Tu.GTP.ala2-tRNA + 396 EF-Tu.GTP.arg1-tRNA + 72 EF-Tu.GTP.argX-tRNA + 198 EF-Tu.GTP.asn1-tRNA + 324 EF-Tu.GTP.asp1-tRNA + 18 EF-Tu.GTP.cysT-tRNA + 396 EF-Tu.GTP.gln1-tRNA + 126 EF-Tu.GTP.gln2-tRNA + 252 EF-Tu.GTP.glu1-tRNA + 306 EF-Tu.GTP.gly1-tRNA + 36 EF-Tu.GTP.glyT-tRNA + 54 EF-Tu.GTP.glyU-tRNA + 90 EF-Tu.GTP.hisR-tRNA + 162 EF-Tu.GTP.ile1-tRNA + 36 EF-Tu.GTP.ile2-tRNA + 360 EF-Tu.GTP.leu1-tRNA + 54 EF-Tu.GTP.leu2-tRNA + 198 EF-Tu.GTP.leuU-tRNA + 36 EF-Tu.GTP.leuW-tRNA + 54 EF-Tu.GTP.leuZ-tRNA + 162 EF-Tu.GTP.lys1-tRNA + 18 EF-Tu.GTP.met1-tRNA + 144 EF-Tu.GTP.phe1-tRNA + 54 EF-Tu.GTP.pro1-tRNA + 36 EF-Tu.GTP.pro2-tRNA + 72 EF-Tu.GTP.proL-tRNA + 36 EF-Tu.GTP.proM-tRNA + 54 EF-Tu.GTP.ser1-tRNA + 36 EF-Tu.GTP.ser2-tRNA + 18 EF-Tu.GTP.ser3-tRNA + 36 EF-Tu.GTP.serT-tRNA + 234 EF-Tu.GTP.serV-tRNA + 216 EF-Tu.GTP.thr1-tRNA + 36 EF-Tu.GTP.thr2-tRNA + 126 EF-Tu.GTP.thr3-tRNA + 54 EF-Tu.GTP.thrU-tRNA + 180 EF-Tu.GTP.trpT-tRNA + 108 EF-Tu.GTP.tyr1-tRNA + 198 EF-Tu.GTP.val1-tRNA + 90 EF-Tu.GTP.val2-tRNA + 90 EF-Tu.GTP.val3-tRNA + 28440 mg2 + rib_ini_b4292_18 -> rib_70_elo1_b4292_18_cplx. tl_elo_b4292_18_rib1, no gene assigned.
- 5670 H2O + rib_70_elo1_b4292_18_cplx -> 5670 EF-G.GDP + 5670 EF-Tu.GDP + 306 ala1_tRNA + 216 ala2_tRNA + 396 arg1_tRNA + 72 argX_tRNA + 198 asn1_tRNA + 324 asp1_tRNA + 18 cysT_tRNA + 18 fmet_tRNA + 396 gln1_tRNA + 126 gln2_tRNA + 252 glu1_tRNA + 306 gly1_tRNA + 36 glyT_tRNA + 54 glyU_tRNA + 11340 H+ + 90 hisR_tRNA + 162 ile1_tRNA + 36 ile2_tRNA + 342 leu1_tRNA + 54 leu2_tRNA + 198 leuU_tRNA + 36 leuW_tRNA + 54 leuZ_tRNA + 162 lys1_tRNA + 18 met1_tRNA + 28440 mg2 + 144 phe1_tRNA + 11340 Phosphate + 54 pro1_tRNA + 36 pro2_tRNA + 72 proL_tRNA + 36 proM_tRNA + rib_70_elo2_b4292_18_cplx + 54 ser1_tRNA + 36 ser2_tRNA + 18 ser3_tRNA + 36 serT_tRNA + 234 serV_tRNA + 216 thr1_tRNA + 36 thr2_tRNA + 126 thr3_tRNA + 54 thrU_tRNA + 180 trpT_tRNA + 108 tyr1_tRNA + 198 val1_tRNA + 90 val2_tRNA + 90 val3_tRNA. tl_elo_b4292_18_rib2, no gene assigned.